One subsystem of HS_578T (SysBioChalmers/EnzymeConstrained_humanModels), a genome-scale metabolic model of Homo sapiens: 10 reactions and 8 genes.

- LacCer pool + UDP-N-acetylglucosamine -> H+ + lc3Cer + UDP in the Golgi apparatus. HMR_8275 (EC 2.4.1.206), encoded by B3GNT5.
- lc3Cer + UDP-galactose -> H+ + lc4Cer + UDP in the Golgi apparatus. HMR_8276 (EC 2.4.1.-), encoded by B3GALT5.
- CMP-N-acetylneuraminate + lc4Cer -> acngalacglcgalgluside heparan sulfate + CMP in the Golgi apparatus. HMR_8318 (EC 2.4.99.6), encoded by ST3GAL4 or ST3GAL3.
- lc3Cer + UDP-galactose -> H+ + lactoneotetraosylceramide + UDP in the Golgi apparatus. HMR_8277 (EC 2.4.1.-), encoded by B3GNT3.
- lactoneotetraosylceramide + UDP-N-acetylglucosamine -> H+ + nLc5Cer + UDP in the Golgi apparatus. HMR_8278 (EC 2.4.1.-), encoded by B3GNT2.
- nLc5Cer + UDP-galactose -> H+ + nLc6Cer + UDP in the Golgi apparatus. UDP-GlcNac:Betagal Beta-1, 3-N-Acetylglucosaminyltransferase 3, Golgi Apparatus, encoded by B3GNT3. PMID 10072769.
- nLc6Cer + UDP-N-acetylglucosamine -> H+ + nLc7Cer + UDP in the Golgi apparatus. HMR_8305, encoded by B3GNT2.
- nLc6Cer + UDP-N-acetylglucosamine -> G00077 + H+ + UDP in the Golgi apparatus. HMR_8316 (EC 2.4.1.150), encoded by GCNT2.
- CMP-N-acetylneuraminate + nLc6Cer -> CMP + H+ + VI3NeuAc-nLc6Cer in the Golgi apparatus. HMR_8337 (EC 2.4.99.10), encoded by ST3GAL6.
- CMP-N-acetylneuraminate + lactoneotetraosylceramide -> CMP + H+ + sialyl-3-paragloboside in the Golgi apparatus. HMR_8325 (EC 2.4.99.10), encoded by ST3GAL6.

Genes: B3GNT5, B3GALT5, B3GNT3, B3GNT2, GCNT2, ST3GAL4, ST3GAL3, ST3GAL6

Subsystem: Blood group biosynthesis